# Cardiolipin Biosynthesis CL(i-14:0/i-15:0/a-25:0/i-17:0)[rac] (SMP0566031)

Organism: Bos taurus
Category: Metabolite Pathway / Metabolic
Propagated by homology from SMP0435025

## Description
Cardiolipin (CL) is an important component of the inner mitochondrial membrane where it constitutes about 20% of the total lipid composition. It is essential for the optimal function of numerous enzymes that are involved in mitochondrial energy metabolism (Wikipedia). Cardiolipin biosynthesis occurs mainly in the mitochondria, but there also exists an alternative synthesis route for CDP-diacylglycerol that takes place in the endoplasmic reticulum. This second route may supplement this pathway. All membrane-localized enzymes are coloured dark green in the image. First, dihydroxyacetone phosphate (or glycerone phosphate) from glycolysis is used by the cytosolic enzyme glycerol-3-phosphate dehydrogenase [NAD(+)] to synthesize sn-glycerol 3-phosphate. Second, the mitochondrial outer membrane enzyme glycerol-3-phosphate acyltransferase esterifies an acyl-group to the sn-1 position of sn-glycerol 3-phosphate to form 1-acyl-sn-glycerol 3-phosphate (lysophosphatidic acid or LPA). Third, the enzyme 1-acyl-sn-glycerol-3-phosphate acyltransferase converts LPA into phosphatidic acid (PA or 1,2-diacyl-sn-glycerol 3-phosphate) by esterifying an acyl-group to the sn-2 position of the glycerol backbone. PA is then transferred to the inner mitochondrial membrane to continue cardiolipin synthesis. Fourth, magnesium-dependent phosphatidate cytidylyltransferase catalyzes the conversion of PA into CDP-diacylglycerol. Fifth, CDP-diacylglycerol--glycerol-3-phosphate 3-phosphatidyltransferase synthesizes phosphatidylglycerophosphate (PGP). Sixth, phosphatidylglycerophosphatase and protein-tyrosine phosphatase dephosphorylates PGP to form phosphatidylglycerol (PG). Last, cardiolipin synthase catalyzes the synthesis of cardiolipin by transferring a phosphatidyl group from a second CDP-diacylglycerol to PG. It requires a divalent metal cation cofactor.

## Reactions among these elements
1. Dihydroxyacetone phosphate + NADH => Glycerol 3-phosphate + NAD; catalysed by Glycerol-3-phosphate dehydrogenase [NAD(+)], cytoplasmic (GPD1)
2. Isotetradecanoyl-CoA + Glycerol 3-phosphate => Coenzyme A + LysoPA(i-14:0/0:0); catalysed by Glycerol-3-phosphate acyltransferase
3. LysoPA(i-14:0/0:0) + Isopentadecanoyl-CoA => PA(i-14:0/i-15:0) + Coenzyme A; catalysed by 1-Acyl-sn-glycerol-3-phosphate acyltransferase epsilon
4. Cytidine triphosphate + PA(i-14:0/i-15:0) => Pyrophosphate + CDP-DG(i-14:0/i-15:0); catalysed by Phosphatidate cytidylyltransferase 2
5. CDP-DG(i-14:0/i-15:0) + Glycerol 3-phosphate => PGP(i-14:0/i-15:0) + Cytidine monophosphate; catalysed by CDP-diacylglycerol--glycerol-3-phosphate 3-phosphatidyltransferase, mitochondrial

## Proteins
Glycerol-3-phosphate dehydrogenase [NAD(+)], cytoplasmic (GPD1, Q5EA88); Glycerol-3-phosphate dehydrogenase [NAD(+)], cytoplasmic (GPD1, Q2HJE6); Phosphatidate cytidylyltransferase 2 (CDS2, A0JNC1); CDP-diacylglycerol--glycerol-3-phosphate 3-phosphatidyltransferase, mitochondrial (PGS1, Q2KJ28); Glycerol-3-phosphate acyltransferase; 1-Acyl-sn-glycerol-3-phosphate acyltransferase epsilon; Phosphatidylglycerophosphatase and protein-tyrosine phosphatase 1; Cardiolipin synthase

## Genes in the diagram
GPAM, AGPAT4, PTPMT1, CRLS1

## Metabolites
CDP-DG(a-25:0/i-17:0); CDP-DG(i-14:0/i-15:0); Coenzyme A; Cytidine monophosphate; Cytidine triphosphate; Dihydroxyacetone phosphate; Glycerol 3-phosphate; Hydrogen Ion; Isopentadecanoyl-CoA; Isotetradecanoyl-CoA; LysoPA(i-14:0/0:0); NAD; NADH; PA(i-14:0/i-15:0); PG(16:0/16:0); PGP(i-14:0/i-15:0); Phosphate; Pyrophosphate; Water

## References
PMID 16305752, PMID 16276094, PMID 19393038